A KEGG organism pathway
Organism: Lactobacillus amylovorus GRL1118 (Prokaryotes > Bacteria > Bacilli > Lactobacillus)
Derived from the reference map by orthology, which does not show that the pathway is active here.

Reactions
- Dihydropteroate => Dihydrofolate. ATP + Dihydropteroate + L-Glutamate <=> ADP + Orthophosphate + Dihydrofolate (R02237, EC 6.3.2.12, 6.3.2.17). Catalysed by dihydrofolate synthase / folylpolyglutamate synthase: LAB52_03960.
- Dihydrofolate <=> Tetrahydrofolate. Tetrahydrofolate + NAD+ <=> Dihydrofolate + NADH + H+ (R00936, EC 1.5.1.3). Catalysed by dihydrofolate reductase: LAB52_04480.
- Dihydrofolate <=> Tetrahydrofolate. Tetrahydrofolate + NADP+ <=> Dihydrofolate + NADPH + H+ (R00939, EC 1.5.1.3). Catalysed by dihydrofolate reductase: LAB52_04480.
- Dihydrofolate <=> Folate. Dihydrofolate + NAD+ <=> Folate + NADH + H+ (R02235, EC 1.5.1.3). Catalysed by dihydrofolate reductase: LAB52_04480.
- Folate => Tetrahydrofolate. Tetrahydrofolate + 2 NAD+ <=> Folate + 2 NADH + 2 H+ (R00937, EC 1.5.1.3). Catalysed by dihydrofolate reductase: LAB52_04480.
- Tetrahydrofolate <=> THF-L-glutamate. ATP + Tetrahydrofolate + L-Glutamate <=> ADP + Orthophosphate + THF-L-glutamate (R00942, EC 6.3.2.17). Catalysed by dihydrofolate synthase / folylpolyglutamate synthase: LAB52_03960.
- Folate => Tetrahydrofolate. Tetrahydrofolate + 2 NADP+ <=> Folate + 2 NADPH + 2 H+ (R00940, EC 1.5.1.3). Catalysed by dihydrofolate reductase: LAB52_04480.
- Dihydrofolate <=> Folate. Dihydrofolate + NADP+ <=> Folate + NADPH + H+ (R02236, EC 1.5.1.3). Catalysed by dihydrofolate reductase: LAB52_04480.
- 7,8-Dihydrobiopterin => Tetrahydrobiopterin. Tetrahydrobiopterin + NADP+ <=> 7,8-Dihydrobiopterin + NADPH + H+ (R11765, EC 1.5.1.3). Catalysed by dihydrofolate reductase: LAB52_04480.
- THF-polyglutamate <=> THF-polyglutamate. ATP + THF-polyglutamate(n) + L-Glutamate <=> ADP + Orthophosphate + THF-polyglutamate(n+1) (R04241, EC 6.3.2.17). Catalysed by dihydrofolate synthase / folylpolyglutamate synthase: LAB52_03960.

Name of this pathway: Folate biosynthesis - Lactobacillus amylovorus GRL1118
KEGG pathway lay00790
Class: Metabolism > Metabolism of cofactors and vitamins
